Cardiolipin Biosynthesis CL(i-12:0/i-12:0/a-13:0/i-20:0) (SMP0051094, PW052002)

Organism: Homo sapiens
Category: Disease

Summary:
Cardiolipin (CL) is an important component of the inner mitochondrial membrane where it constitutes about 20% of the total lipid composition. It is essential for the optimal function of numerous enzymes that are involved in mitochondrial energy metabolism. (Wikipedia) Cardiolipin biosynthesis occurs mainly in the mitochondria, but there also exists an alternative synthesis route for CDP-diacylglycerol that takes place in the endoplasmic reticulum. This second route may supplement this pathway. All membrane-localized enzymes are coloured dark green in the image. First, dihydroxyacetone phosphate (or glycerone phosphate) from glycolysis is used by the cytosolic enzyme glycerol-3-phosphate dehydrogenase [NAD(+)] to synthesize sn-glycerol 3-phosphate. Second, the mitochondrial outer membrane enzyme glycerol-3-phosphate acyltransferase esterifies an acyl-group to the sn-1 position of sn-glycerol 3-phosphate to form 1-acyl-sn-glycerol 3-phosphate (lysophosphatidic acid or LPA). Third, the enzyme 1-acyl-sn-glycerol-3-phosphate acyltransferase converts LPA into phosphatidic acid (PA or 1,2-diacyl-sn-glycerol 3-phosphate) by esterifying an acyl-group to the sn-2 position of the glycerol backbone. PA is then transferred to the inner mitochondrial membrane to continue cardiolipin synthesis. Fourth, magnesium-dependent phosphatidate cytidylyltransferase catalyzes the conversion of PA into CDP-diacylglycerol. Fifth, CDP-diacylglycerol--glycerol-3-phosphate 3-phosphatidyltransferase synthesizes phosphatidylglycerophosphate (PGP). Sixth, phosphatidylglycerophosphatase and protein-tyrosine phosphatase dephosphorylates PGP to form phosphatidylglycerol (PG). Last, cardiolipin synthase catalyzes the synthesis of cardiolipin by transferring a phosphatidyl group from a second CDP-diacylglycerol to PG. It requires a divalent metal cation cofactor. Newly synthesized cardiolipins undergo remodeling, a process carried out by the enzyme tafazzin. A mutated tafazzin gene disrupts this post-synthetic remodeling and causes Barth syndrome (BTHS), an X-linked human disease (PMID: 16973164). BTHS patients seem to lack acyl specificity and consequently, many potential cardiolipin species can exist (PMID: 16226238).

Steps:
1. NADH + Dihydroxyacetone phosphate + Hydrogen Ion => NAD + Glycerol 3-phosphate; enzyme: Glycerol-3-phosphate dehydrogenase [NAD(+)], cytoplasmic (GPD1)
2. Isododecanoyl-CoA + Glycerol 3-phosphate => Coenzyme A + LPA(i-12:0/0:0); enzyme: Glycerol-3-phosphate acyltransferase 1, mitochondrial (GPAM)
3. LPA(i-12:0/0:0) + Isododecanoyl-CoA => Coenzyme A + PA(i-12:0/i-12:0); enzyme: 1-acyl-sn-glycerol-3-phosphate acyltransferase epsilon (AGPAT5)
4. PA(i-12:0/i-12:0) + Cytidine triphosphate => Pyrophosphate + CDP-DG(i-12:0/i-12:0); enzyme: Phosphatidate cytidylyltransferase 2 (CDS2); EC 2.7.7.41
5. CDP-DG(i-12:0/i-12:0) + Glycerol 3-phosphate => Cytidine monophosphate + PGP(i-12:0/i-12:0); enzyme: CDP-diacylglycerol--glycerol-3-phosphate 3-phosphatidyltransferase, mitochondrial (PGS1); EC 2.7.8.5
6. Water + PGP(i-12:0/i-12:0) => PG(i-12:0/i-12:0) + Phosphate; enzyme: Phosphatidylglycerophosphatase and protein-tyrosine phosphatase 1 (PTPMT1)
7. PG(i-12:0/i-12:0) + CDP-DG(a-13:0/i-20:0) => Cytidine monophosphate + CL(i-12:0/i-12:0/a-13:0/i-20:0); enzyme: Cardiolipin synthase (CRLS1)

Linked pathways:
Glycolysis via Dihydroxyacetone phosphate

Proteins:
Phosphatidate cytidylyltransferase 2 (CDS2, O95674); Cardiolipin synthase (CRLS1, Q9UJA2); CDP-diacylglycerol--glycerol-3-phosphate 3-phosphatidyltransferase, mitochondrial (PGS1, Q32NB8); Glycerol-3-phosphate acyltransferase 1, mitochondrial (GPAM, Q9HCL2); Glycerol-3-phosphate dehydrogenase [NAD(+)], cytoplasmic (GPD1, P21695); Phosphatidylglycerophosphatase and protein-tyrosine phosphatase 1 (PTPMT1, Q8WUK0); 1-acyl-sn-glycerol-3-phosphate acyltransferase epsilon (AGPAT5, Q9NUQ2)

Metabolites:
CDP-DG(a-13:0/i-20:0); CDP-DG(i-12:0/i-12:0); CL(i-12:0/i-12:0/a-13:0/i-20:0); Coenzyme A; Cytidine monophosphate; Cytidine triphosphate; Dihydroxyacetone phosphate; Glycerol 3-phosphate; Hydrogen Ion; Isododecanoyl-CoA; LPA(i-12:0/0:0); NAD; NADH; PA(i-12:0/i-12:0); PG(i-12:0/i-12:0); PGP(i-12:0/i-12:0); Phosphate; Pyrophosphate; Water

References:
PMID 16678169, PMID 21173190, PMID 22409430, PMID 18238778, PMID 16460752, PMID 24549054, PMID 7772607, PMID 14702039, PMID 17974005